One subsystem of SRR9220156.asm1 (Gibbons-Lab/2021_microbiome_course_data), a genome-scale metabolic model of an organism or community that the file does not name: 4 reactions and 2 genes.
The model file names no subsystems; reactions are grouped by the subsystem or pathway that their identifiers have in BiGG, VMH, KEGG or MetaCyc, so a group may be only a fragment of its pathway.

1. AACT
   Acetyl-CoA + 2-Oxoglutarate + H2O + 2 H+ <-> CoA + 2 Hydroxybutane 1 2 4 tricarboxylate C7H7O7  (cytosol)
   Genes: k141_285_36

2. HCITI
   2 Hydroxybutane 1 2 4 tricarboxylate C7H7O7 <-> Homoisocitrate C7H7O7  (cytosol)

3. HICITD
   Homoisocitrate C7H7O7 + NAD+ <-> 2 Oxoadipate + CO2 + 3 H+ + NADH  (cytosol)
   Genes: k141_285_36

4. Dihydrodipicolinate reductase (NADH) reversible, EC 1.3.1.26
   2,3-Dihydrodipicolinate + H+ + NADH -> NAD+ + 2,3,4,5-Tetrahydrodipicolinate  (cytosol)
   Genes: k141_285_80

Genes: k141_285_36, k141_285_80

Subsystem: Lysine biosynthesis